One subsystem of AGORA2 Clostridium jeddahtimonense CL 2, a genome-scale metabolic model of Clostridium jeddahtimonense CL 2, version 2.01: 9 reactions and 20 genes.

1. Alanine glyoxylate aminotransferase (irreversible), EC 2.6.1.44
   L-alanine + glyoxylate → Glycine + Pyruvate  (cytosol)
   Genes: (Clostridium_jeddahtimonense_CL_2.RAST.CDS.2834 or Clostridium_jeddahtimonense_CL_2.RAST.CDS.32) and unknown gene
   MetaNetX MNXR574

2. Alanine dehydrogenase (EC 1.4.1.1)
   L-alanine + Water + Nicotinamide adenine dinucleotide ⇌ proton + Nicotinamide adenine dinucleotide - reduced + Ammonium + Pyruvate  (cytosol)
   Genes: Clostridium_jeddahtimonense_CL_2.RAST.CDS.1296
   MetaNetX MNXR81648

3. Alanine Racemase, EC 5.1.1.1
   L-alanine ⇌ D-alanine  (cytosol)
   Genes: Clostridium_jeddahtimonense_CL_2.RAST.CDS.3834 or Clostridium_jeddahtimonense_CL_2.RAST.CDS.1772 or Clostridium_jeddahtimonense_CL_2.RAST.CDS.1773 or Clostridium_jeddahtimonense_CL_2.RAST.CDS.952
   Rhea 20252; KEGG R00401; MetaNetX MNXR95693

4. D-alanine--D-alanine ligase (EC 6.3.2.4)
   2 D-alanine + ATP → ADP + D-Alanyl-D-alanine + proton + hydrogenphosphate  (cytosol)
   MetaNetX MNXR614

5. Asparagine Synthase (Glutamine-Hydrolysing), EC 6.3.5.4
   L-aspartate + ATP + L-glutamine + Water → AMP + L-asparagine + L-glutamate + proton + Diphosphate  (cytosol)
   Genes: Clostridium_jeddahtimonense_CL_2.RAST.CDS.861
   Rhea 12231; KEGG R00578; MetaNetX MNXR96059

6. L-Asparagine Amidohydrolase / Cyanoamino Acid Metabolism / Nitrogen Metabolism Ec:3.5.1.1 Ec:3.5.1.38
   L-asparagine + Water → L-aspartate + Ammonium  (cytosol)
   Genes: Clostridium_jeddahtimonense_CL_2.RAST.CDS.1564
   MetaNetX MNXR81754

7. asparagine synthetase, EC 6.3.1.1
   L-aspartate + ATP + Ammonium → AMP + L-asparagine + proton + Diphosphate  (cytosol)
   Genes: Clostridium_jeddahtimonense_CL_2.RAST.CDS.1329
   MetaNetX MNXR81756

8. L-aspartase, EC 4.3.1.1
   L-aspartate → Fumarate + Ammonium  (cytosol)
   Genes: Clostridium_jeddahtimonense_CL_2.RAST.CDS.3360
   Rhea 16604; KEGG R00490; MetaNetX MNXR96099

9. Aspartate Transaminase, EC 2.6.1.1
   2-Oxoglutarate + L-aspartate ⇌ L-glutamate + Oxaloacetate  (cytosol)
   Genes: Clostridium_jeddahtimonense_CL_2.RAST.CDS.3548 or Clostridium_jeddahtimonense_CL_2.RAST.CDS.2136 or Clostridium_jeddahtimonense_CL_2.RAST.CDS.1101 or Clostridium_jeddahtimonense_CL_2.RAST.CDS.2027 or Clostridium_jeddahtimonense_CL_2.RAST.CDS.1073 or Clostridium_jeddahtimonense_CL_2.RAST.CDS.992 or Clostridium_jeddahtimonense_CL_2.RAST.CDS.1025 or Clostridium_jeddahtimonense_CL_2.RAST.CDS.1011 or Clostridium_jeddahtimonense_CL_2.RAST.CDS.1103
   Rhea 21827; KEGG R00355; MetaNetX MNXR96079

Subsystem: Alanine and aspartate metabolism